Path2Models BMID000000140755: Aminoacyl-tRNA biosynthesis
Organism: Treponema pallidum subsp. pertenue (strain Samoa D)
23 reactions and 25 genes.
The model assigns no subsystems; reactions are grouped by the KEGG pathway of their KEGG reaction, so a group may be only a fragment of its pathway. Arrows are two-way because the pipeline did not curate directions.

reaction | equation | compartment | EC | gene rule | PMID
10-Formyltetrahydrofolate:L-methionyl-tRNA N-formyltransferase | (6S)-5,6,7,8-tetrahydrofolate + N-formylmethionyl-tRNA(fMet) <=> 10-formyltetrahydrofolate(2-) + Met-tRNA(Met) | intracellular | 2.1.2.9 | TPESAMD_0756 | -
L-Methionine:tRNAMet ligase (AMP-forming) | H(+) + diphosphate(3-) + AMP + Met-tRNA(Met) <=> ATP + L-methionine zwitterion + tRNA(Met) | intracellular | 6.1.1.10 | TPESAMD_0798 | -
L-Cysteine:tRNA(Cys) ligase (AMP-forming) | H(+) + ATP + L-cysteine zwitterion + tRNA(Cys) <=> diphosphate(3-) + AMP + L-cysteinyl-tRNA(Cys) | intracellular | 6.1.1.16 | TPESAMD_0091 | -
L-glutamate:tRNA(Glu) ligase (AMP-forming) | ATP + L-glutamate + tRNA(Glu) <=> diphosphate(3-) + AMP + L-glutamyl-tRNA(Glu) | intracellular | 6.1.1.17, 6.1.1.24 | TPESAMD_0673 | -
Glu-tRNA(Gln):L-glutamine amido-ligase(ADP-forming) | H2O + ATP + L-glutamine zwitterion + L-glutamyl-tRNA(Glu) <=> 2 H(+) + ADP + L-glutamate + Gln-tRNA(Gln) + phosphate | intracellular | 6.3.5.7 | TPESAMD_1019 or TPESAMD_1020 or TPESAMD_1021 | -
Asp-tRNA(Asn):L-glutamine amido-ligase (ADP-forming) | H2O + ATP + L-glutamine zwitterion + L-aspartyl-tRNA(Asn) <=> 2 H(+) + ADP + L-glutamate + Asn-tRNA(Asn) + phosphate | intracellular | 6.3.5.6 | TPESAMD_1019 or TPESAMD_1020 or TPESAMD_1021 | -
L-Asparagine:tRNA(Asn) ligase (AMP-forming) | H(+) + diphosphate(3-) + AMP + Asn-tRNA(Asn) <=> L-asparagine zwitterion + ATP + tRNA(Asn) | intracellular | 6.1.1.22 | TPESAMD_0609 | -
L-Isoleucine:tRNA(Ile) ligase (AMP-forming) | H(+) + diphosphate(3-) + AMP + L-isoleucyl-tRNA(Ile) <=> L-isoleucine zwitterion + ATP + tRNA(Ile) | intracellular | 6.1.1.5 | TPESAMD_0452 | -
L-Histidine:tRNA(His) ligase (AMP-forming) | H(+) + diphosphate(3-) + AMP + L-histidyl-tRNA(His) <=> L-histidine zwitterion + ATP + tRNA(His) | intracellular | 6.1.1.21 | TPESAMD_0641 | -
L-Phenylalanine:tRNA(Ala) ligase (AMP-forming) | H(+) + diphosphate(3-) + AMP + L-phenylalanyl-tRNA(Phe) <=> ATP + tRNA(Phe) + L-phenylalanine | intracellular | 6.1.1.20 | TPESAMD_0015 or TPESAMD_0973 | -
L-Arginine:tRNA(Arg) ligase (AMP-forming) | 2 H(+) + diphosphate(3-) + AMP + Arg-tRNA(Arg) <=> ATP + L-argininium(1+) + tRNA(Arg) | intracellular | 6.1.1.19 | TPESAMD_0831 | -
glycine:tRNA(Gly) ligase (AMP-forming) | H(+) + diphosphate(3-) + AMP + glycyl-tRNA(Gly) <=> glycine + ATP + tRNA(Gly) | intracellular | 6.1.1.14 | TPESAMD_0672 | -
L-Aspartate:tRNA(Asp) ligase (AMP-forming) | ATP + L-aspartate(1-) + tRNA(Asp) <=> diphosphate(3-) + AMP + L-aspartyl-tRNA(Asn) | intracellular | 6.1.1.12, 6.1.1.23 | TPESAMD_0985 | -
L-Serine:tRNA(Ser) ligase (AMP-forming) | H(+) + diphosphate(3-) + AMP + L-seryl-tRNA(Ser) <=> ATP + L-serine + tRNA(Ser) | intracellular | 6.1.1.11 | TPESAMD_0647 | -
L-serine:tRNASec ligase (AMP-forming) | H(+) + ATP + L-serine + tRNA(Sec) <=> diphosphate(3-) + AMP + L-seryl-tRNA(Sec) | intracellular | 6.1.1.11 | TPESAMD_0647 | -
L-Valine:tRNAVal ligase (AMP-forming) | H(+) + diphosphate(3-) + AMP + L-valyl-tRNA(Val) <=> L-valine zwitterion + ATP + tRNA(Val) | intracellular | 6.1.1.9 | TPESAMD_1035 | -
L-Alanine:tRNA(Ala) ligase (AMP-forming) | H(+) + diphosphate(3-) + AMP + Ala-tRNA(Ala) <=> ATP + L-alanine zwitterion + tRNA(Ala) | intracellular | 6.1.1.7 | TPESAMD_1017 | -
L-Lysine:tRNALys ligase (AMP-forming) | H(+) + ATP + L-lysinium(1+) + MNXM95609 <=> diphosphate(3-) + AMP + L-lysyl-tRNA(Lys) | intracellular | 6.1.1.6 | TPESAMD_0644 or TPESAMD_1040 | -
L-Leucine:tRNA(Leu) ligase (AMP-forming) | H(+) + diphosphate(3-) + AMP + Leu-tRNA(Leu) <=> L-leucine zwitterion + ATP + tRNA(Leu) | intracellular | 6.1.1.4 | TPESAMD_0586 | -
L-Threonine:tRNA(Thr) ligase (AMP-forming) | H(+) + diphosphate(3-) + AMP + L-threonyl-tRNA(Thr) <=> L-threonine zwitterion + ATP + tRNA(Thr) | intracellular | 6.1.1.3 | TPESAMD_0837 | -
L-Tryptophan -tRNA(Trp) ligase (AMP-forming) | H(+) + diphosphate(3-) + AMP + L-tryptophyl-tRNA(Trp) <=> ATP + tRNA(Trp) + L-tryptophan zwitterion | intracellular | 6.1.1.2 | TPESAMD_0632 | -
L-Tyrosine:tRNA(Tyr) ligase (AMP-forming) | H(+) + diphosphate(3-) + AMP + L-tyrosyl-tRNA(Tyr) <=> ATP + L-tyrosine zwitterion + tRNA(Tyr) | intracellular | 6.1.1.1 | TPESAMD_0834 | -
L-proline:tRNA(Pro) ligase (AMP-forming) | H(+) + diphosphate(3-) + AMP + L-prolyl-tRNA(Pro) <=> L-proline + ATP + tRNA(Pro) | intracellular | 6.1.1.15 | TPESAMD_0160 | -